One subsystem of GCA_900447045.1 (dienerlab/2026_strain_course), a genome-scale metabolic model of an organism or community that the file does not name: 3 reactions and 1 gene.

1. UDP-N-acetyl-D-glucosamine 2-epimerase, EC 5.1.3.14
   H2O + UDP-N-acetylglucosamine -> UDP + N-Acetyl-D-mannosamine  (cytosol)

2. UDP-N-acetyl-D-glucosamine 2-epimerase, EC 5.1.3.14
   UDP-N-acetylglucosamine <-> UDP-N-acetyl-D-mannosamine  (cytosol)
   Genes: UAWH01000005_1_238

3. N-acetyl-D-mannosamine N-acetylmannosaminohydrolase, EC 5.1.3.14
   H2O + UDP-N-acetyl-D-mannosamine -> UDP + N-Acetyl-D-mannosamine  (cytosol)
   Genes: UAWH01000005_1_238

Subsystem: Salmonella enterica serotype O:54 O antigen biosynthesis